MetaCyc:pyridoxal 5'-phosphate salvage I in Arabidopsis thaliana
Subsystem of Model Exported from COBRA Toolbox (emilpaulitz/PCM), a genome-scale metabolic model of Arabidopsis thaliana. It holds 6 reactions and 2 genes.

- Nicotinamide adenine dinucleotide phosphate + Pyridoxine ⇌ Nicotinamide adenine dinucleotide phosphate - reduced + H+, proton + Pyridoxal in the chloroplast. pyridoxine:NADP+ 4-oxidoreductase (EC 1.1.1.65), encoded by PLR1. Imported from aragem model, gpr from Uniprot
- H2O, water + O2, oxygen + H+, proton + Pyridoxamine phosphate → Ammonia + Hydrogen peroxide + Pyridoxal phosphate in the chloroplast. pyridoxamine-5'-phosphate:oxygen oxidoreductase (deaminating) (EC 1.4.3.5), encoded by PPOX. Imported from aragem model, gpr from Uniprot
- Adenosine 5-triphosphate + H+, proton + Pyridoxal → Adenosine 5-diphosphate + Pyridoxal phosphate in the chloroplast. ATP:pyridoxal 5'-phosphotransferase (EC 2.7.1.35), no gene assigned. Imported from aragem model, gpr from Uniprot
- Adenosine 5-triphosphate + H+, proton + Pyridoxine → Adenosine 5-diphosphate + Pyridoxine phosphate in the chloroplast. ATP:pyridoxine 5'-phosphotransferase (EC 2.7.1.35), no gene assigned. Imported from aragem model, gpr from Uniprot
- O2, oxygen + Pyridoxine phosphate → Hydrogen peroxide + Pyridoxal phosphate in the chloroplast. pyridoxine 5'-phosphate:oxygen oxidoreductase (EC 1.4.3.5), encoded by PPOX. Imported from aragem model, gpr from Uniprot
- Adenosine 5-triphosphate + H+, proton + Pyridoxamine → Adenosine 5-diphosphate + Pyridoxamine phosphate in the chloroplast. ATP:pyridoxal 5'-phosphotransferase (EC 2.7.1.35), no gene assigned. Imported from aragem model, gpr from Uniprot